m9-EX_glyc_e:5.0-deletion_Ar1Context_Model (extrevaro/e-merlin): Exchange and demand reactions
Organism: Escherichia coli str. K-12 substr. MG1655
24 reactions.

Boundary reactions, extracellular space, both ways: CO2; Co2+; Glycerol; H+; H2O; Potassium; Copper; Magnesium; Manganese; Molybdate; Ammonium; Calcium; Cob(I)alamin; Nickel; O2; Chloride; Phosphate; Zinc; Sulfate; Fe2+; D-Fructose.

Boundary reactions, extracellular space, leaves the system: 5-Methylthio-D-ribose; Acetate; Methanol.